One subsystem of Roseibium_suaedae (AuReMe/HoloInteract), a genome-scale metabolic model of Roseibium suaedae: 4 reactions and 5 genes.

1. acetylornithine deacetylase
   N-acetyl-L-ornithine + H2O => L-ornithine + acetate  (cytosol)
   Genes: (BUA94_RS20200) or (BUA94_RS12505)

2. N-acetyl-gamma-glutamyl-phosphate reductase
   N-acetyl-L-glutamate 5-semialdehyde + NADP+ + phosphate <=> H+ + N-acetylglutamyl-phosphate + NADPH  (cytosol)
   Genes: BUA94_RS17975

3. acetylglutamate kinase
   N-acetyl-L-glutamate + ATP <=> N-acetylglutamyl-phosphate + ADP  (cytosol)
   Genes: BUA94_RS02200

4. bifunctional glutamate N-acetyltransferase/amino-acid acetyltransferase ArgJ
   L-glutamate + acetyl-CoA <=> H+ + N-acetyl-L-glutamate + CoA  (cytosol)
   Genes: BUA94_RS18835

Subsystem: L-ornithine biosynthesis I